KBase model GCF_000195335.1: Glycolysis / Gluconeogenesis
Organism: Marinithermus hydrothermalis DSM 14884
17 reactions and 26 genes.
The model file names no subsystems; reactions are grouped by the subsystem or pathway that their identifiers have in BiGG, VMH, KEGG or MetaCyc, so a group may be only a fragment of its pathway.

1. ATP:oxaloacetate carboxy-lyase (transphosphorylating;phosphoenolpyruvate-forming) (rxn00247_c0), EC 4.1.1.49
   ATP + Oxaloacetate → ADP + CO2 + Phosphoenolpyruvate  (cytosol)
   Genes: MARKY_RS09830

2. ATP:pyruvate 2-O-phosphotransferase (rxn00148_c0), EC 2.7.1.40
   ATP + Pyruvate ⇌ ADP + Phosphoenolpyruvate + H+  (cytosol)
   Genes: MARKY_RS00020

3. 2-phospho-D-glycerate hydro-lyase (phosphoenolpyruvate-forming) (rxn00459_c0), EC 4.2.1.11
   2-Phospho-D-glycerate ⇌ H2O + Phosphoenolpyruvate  (cytosol)
   Genes: MARKY_RS00015

4. D-Glyceraldehyde-3-phosphate:NAD+ oxidoreductase(phosphorylating) (rxn00781_c0), EC 1.2.1.12, 1.2.1.59
   NAD + Phosphate + Glyceraldehyde3-phosphate ⇌ NADH + H+ + 1,3-Bisphospho-D-glycerate  (cytosol)
   Genes: MARKY_RS06655 and MARKY_RS06065

5. ATP:3-phospho-D-glycerate 1-phosphotransferase (rxn01100_c0), EC 2.7.2.3
   ATP + 3-Phosphoglycerate ⇌ ADP + 1,3-Bisphospho-D-glycerate  (cytosol)
   Genes: MARKY_RS07535 and MARKY_RS06060

6. 3-Phospho-D-glyceroyl phosphate phosphohydrolase (rxn01103_c0), EC 3.6.1.7
   H2O + 1,3-Bisphospho-D-glycerate → Phosphate + H+ + 3-Phosphoglycerate  (cytosol)
   Genes: MARKY_RS06785

7. 2-Phospho-D-glycerate 2,3-phosphomutase (rxn01106_c0), EC 5.4.2.1, 5.4.2.11, 5.4.2.12
   2-Phospho-D-glycerate ⇌ 3-Phosphoglycerate  (cytosol)
   Genes: (MARKY_RS10025 and MARKY_RS11135 and MARKY_RS02135) or MARKY_RS08710 or MARKY_RS00810

8. (S)-Lactate:NAD+ oxidoreductase (rxn00499_c0), EC 1.1.1.27
   NAD + L-Lactate ⇌ NADH + Pyruvate + H+  (cytosol)
   Genes: MARKY_RS01230

9. pyruvate:thiamin diphosphate acetaldehydetransferase (decarboxylating) (rxn00011_c0), EC 1.2.4.1, 2.2.1.6, 4.1.1.1
   Pyruvate + TPP + H+ → CO2 + 2-Hydroxyethyl-ThPP  (cytosol)
   Genes: (MARKY_RS04800 and MARKY_RS04795) or MARKY_RS03145

10. 2-(alpha-Hydroxyethyl)thiamine diphosphate:lipoamide (rxn02342_c0), EC 1.2.4.1
   Lipoamide + 2-Hydroxyethyl-ThPP ⇌ TPP + S-Acetyldihydrolipoamide  (cytosol)
   Genes: MARKY_RS03145

11. acetyl-CoA:enzyme N6-(dihydrolipoyl)lysine S-acetyltransferase (rxn01871_c0), EC 2.3.1.12
   Acetyl-CoA + Dihydrolipoamide ⇌ CoA + S-Acetyldihydrolipoamide  (cytosol)
   Genes: MARKY_RS03150

12. D-glyceraldehyde-3-phosphate aldose-ketose-isomerase (rxn00747_c0), EC 5.3.1.1
   Glyceraldehyde3-phosphate ⇌ Glycerone-phosphate  (cytosol)
   Genes: MARKY_RS06055

13. Ethanol:NAD+ oxidoreductase (rxn00543_c0), EC 1.1.1.1, 1.1.1.71
   NAD + Ethanol ⇌ NADH + H+ + Acetaldehyde  (cytosol)
   Genes: MARKY_RS08510

14. Acetaldehyde:NAD+ oxidoreductase (rxn00506_c0), EC 1.2.1.3, 1.2.1.5
   H2O + NAD + Acetaldehyde → NADH + Acetate + 2 H+  (cytosol)
   Genes: MARKY_RS04600 and MARKY_RS06405

15. Acetate:CoA ligase (AMP-forming) (rxn00175_c0), EC 6.2.1.1
   ATP + CoA + Acetate ⇌ PPi + AMP + Acetyl-CoA + H+  (cytosol)
   Genes: MARKY_RS09155 and MARKY_RS06885 and MARKY_RS09150

16. alpha-D-Glucose 6-phosphate ketol-isomerase (rxn01977_c0), EC 5.1.3.15, 5.3.1.9
   D-glucose-6-phosphate ⇌ beta-D-Glucose 6-phosphate  (cytosol)
   Genes: MARKY_RS09815

17. beta-D-Glucose 6-phosphate ketol-isomerase (rxn02380_c0), EC 5.3.1.9
   beta-D-Glucose 6-phosphate ⇌ D-fructose-6-phosphate  (cytosol)
   Genes: MARKY_RS09815

Genes: MARKY_RS09830, MARKY_RS03145, MARKY_RS00020, MARKY_RS06655, MARKY_RS06065, MARKY_RS04600, MARKY_RS06405, MARKY_RS09815, MARKY_RS01230, MARKY_RS06055, MARKY_RS03150, MARKY_RS07535, MARKY_RS06060, MARKY_RS10025, MARKY_RS11135, MARKY_RS02135, MARKY_RS08710, MARKY_RS00810, MARKY_RS06785, MARKY_RS08510, MARKY_RS04800, MARKY_RS04795, MARKY_RS00015, MARKY_RS09155, MARKY_RS06885, MARKY_RS09150